photorespiration in an organism or community that the file does not name
Subsystem of filtered-Reactions.tbl (DriesClose/Validation-PaRMMoSaHN), a genome-scale metabolic model of an organism or community that the file does not name. It holds 7 reactions and 4 genes.

1. Glycolate:oxygen 2-oxidoreductase, EC 1.1.3.15, 1.1.3.1
   O2 + Glycolate → Glyoxalate + H2O2  (cytosol)
   Genes: MAHDIM_07150

2. L-Serine:glyoxylate aminotransferase, EC 2.6.1.45
   Glyoxalate + L-Serine ⇌ Glycine + Hydroxypyruvate  (cytosol)
   Genes: MAHDIM_02840

3. 5,10-Methylenetetrahydrofolate:glycine hydroxymethyltransferase, EC 2.1.2.1
   H2O + Glycine + 5-10-Methylenetetrahydrofolate ⇌ L-Serine + Tetrahydrofolate  (cytosol)
   Genes: MAHDIM_03505

4. 5,10-methylenetetrahydromethanopterin:glycine hydroxymethyltransferase, EC 2.1.2.1
   L-Serine + H4MPT → H2O + Glycine + 5,10-Methylenetetrahydromethanopterin  (cytosol)
   Genes: MAHDIM_03505 Closed in the default model.

5. ATP:(R)-glycerate 3-phosphotransferase, EC 2.7.1.31
   ATP + Glycerate → H+ + ADP + 3-Phosphoglycerate  (cytosol)
   Genes: MAHDIM_05030

6. (S)-2-Hydroxy-acid:oxygen 2-oxidoreductase, EC 1.1.3.15, 1.1.3.1
   O2 + (S)-2-Hydroxyacid → H2O2 + 2-Oxo acid  (cytosol)
   Genes: MAHDIM_07150

7. ATP:(R)-glycerate 2-phosphotransferase, EC 2.7.1.31
   ATP + Glycerate → H+ + ADP + 2-Phospho-D-glycerate  (cytosol)
   Genes: MAHDIM_05030

Genes: MAHDIM_07150, MAHDIM_02840, MAHDIM_03505, MAHDIM_05030